Taurine and hypotaurine metabolism - Curtobacterium sp. 458
KEGG pathway curb00430
Organism: Curtobacterium sp. 458 (Prokaryotes > Bacteria > Actinomycetota > Curtobacterium)
The steps and any description are KEGG's general ones. This genome's genes are matched to them by orthology.
Only part of this genome's gene assignments is listed here.
Class: Metabolism > Metabolism of other amino acids

## Reactions
* Acetyl-CoA <=> Acetyl phosphate. Acetyl-CoA + Orthophosphate <=> CoA + Acetyl phosphate (R00230, EC 2.3.1.8). Catalysed by phosphate acetyltransferase: pta (QPJ90_10920).

## Modules complete in this genome
* Phosphate acetyltransferase-acetate kinase pathway, acetyl-CoA => acetate (M00579)
